Glycolysis / Gluconeogenesis in an organism or community that the file does not name
Subsystem of iEcSMS35_1347 (pascalaldo/bigg_models_data), a genome-scale metabolic model of an organism or community that the file does not name. It holds 22 reactions and 32 genes.
The model file names no subsystems; reactions are grouped by the subsystem or pathway that their identifiers have in BiGG, VMH, KEGG or MetaCyc, so a group may be only a fragment of its pathway.

1. enolase (ENO), EC 4.2.1.11
   D-Glycerate 2-phosphate ⇌ H2O + Phosphoenolpyruvate  (cytosol)
   Genes: EcSMS35_2917

2. pyruvate kinase (PYK), EC 2.7.1.40
   ADP + H+ + Phosphoenolpyruvate → ATP + Pyruvate  (cytosol)
   Genes: EcSMS35_1332 or EcSMS35_1520

3. pyruvate dehydrogenase (PDH), EC 1.2.1, 1.2.1.51, 1.2.4.1
   CoA + NAD+ + Pyruvate → Acetyl-CoA + CO2 + NADH  (cytosol)
   Genes: EcSMS35_0124 and EcSMS35_0125 and EcSMS35_0126

4. phosphoenolpyruvate synthase (PPS), EC 2.7.9.2
   ATP + H2O + Pyruvate → AMP + 2 H+ + Phosphoenolpyruvate + Phosphate  (cytosol)
   Genes: EcSMS35_1489

5. Glucose-1-phosphatase (G1PPpp), EC 3.1.3.10
   D-Glucose 1-phosphate + H2O → D-Glucose + Phosphate  (periplasm)
   Genes: EcSMS35_2122

6. phosphoglycerate mutase (PGM), EC 5.4.2.1, 5.4.2.11, 5.4.2.12
   D-Glycerate 2-phosphate ⇌ 3-Phospho-D-glycerate  (cytosol)
   Genes: EcSMS35_3949 or EcSMS35_4947 or EcSMS35_0778

7. phosphoglycerate kinase (PGK), EC 2.7.2.3
   3-Phospho-D-glycerate + ATP ⇌ 3-Phospho-D-glyceroyl phosphate + ADP  (cytosol)
   Genes: EcSMS35_3063

8. glyceraldehyde-3-phosphate dehydrogenase (GAPD), EC 1.2.1.12, 1.2.1.59
   Glyceraldehyde 3-phosphate + NAD+ + Phosphate ⇌ 3-Phospho-D-glyceroyl phosphate + H+ + NADH  (cytosol)
   Genes: EcSMS35_1412

9. fructose 6-phosphate aldolase (F6PA), EC 4.1.2
   D-Fructose 6-phosphate ⇌ Dihydroxyacetone + Glyceraldehyde 3-phosphate  (cytosol)
   Genes: EcSMS35_0850 or EcSMS35_4394

10. fructose-bisphosphate aldolase (FBA), EC 4.1.2.13
   D-Fructose 1,6-bisphosphate ⇌ Dihydroxyacetone phosphate + Glyceraldehyde 3-phosphate  (cytosol)
   Genes: EcSMS35_0967 or EcSMS35_1418 or EcSMS35_3062

11. triose-phosphate isomerase (TPI), EC 5.3.1.1
   Dihydroxyacetone phosphate ⇌ Glyceraldehyde 3-phosphate  (cytosol)
   Genes: EcSMS35_4359

12. fructose-bisphosphatase (FBP), EC 3.1.3.11
   D-Fructose 1,6-bisphosphate + H2O → D-Fructose 6-phosphate + Phosphate  (cytosol)
   Genes: EcSMS35_4365 or EcSMS35_4709 or EcSMS35_3072

13. phosphofructokinase (PFK), EC 2.7.1.11
   ATP + D-Fructose 6-phosphate → ADP + D-Fructose 1,6-bisphosphate + H+  (cytosol)
   Genes: EcSMS35_4356 or EcSMS35_1468

14. glucose-6-phosphate isomerase (PGI), EC 5.3.1.9
   D-Glucose 6-phosphate ⇌ D-Fructose 6-phosphate  (cytosol)
   Genes: EcSMS35_4486

15. glucose-6-phosphate phosphatase (G6PP), EC 3.1.3.58, 3.1.3.9
   D-Glucose 6-phosphate + H2O → D-Glucose + Phosphate  (cytosol)
   Genes: EcSMS35_0847

16. hexokinase (D-glucose:ATP) (HEX1), EC 2.7.1.1, 2.7.1.2
   ATP + D-Glucose → ADP + D-Glucose 6-phosphate + H+  (cytosol)
   Genes: EcSMS35_2540

17. 1,4-alpha-glucan branching enzyme (glycogen -> bglycogen) (GLBRAN2), EC 2.4.1.18
   Glycogen → branching glycogen  (cytosol)
   Genes: EcSMS35_3714

18. glycogen phosphorylase (GLCP2), EC 2.4.1.1
   branching glycogen + Phosphate → D-Glucose 1-phosphate  (cytosol)
   Genes: EcSMS35_3698

19. glucose-1-phosphate adenylyltransferase (GLGC), EC 2.7.7.27
   ATP + D-Glucose 1-phosphate + H+ → ADPglucose + Diphosphate  (cytosol)
   Genes: EcSMS35_3712

20. glycogen synthase (ADPGlc) (GLCS1), EC 2.4.1.21
   ADPglucose → ADP + Glycogen + H+  (cytosol)
   Genes: EcSMS35_3711

21. glycogen phosphorylase (GLCP)
   Glycogen + Phosphate → D-Glucose 1-phosphate  (cytosol)
   Genes: EcSMS35_3698

22. glycogen debranching enzyme (bglycogen -> glycogen) (GLDBRAN2), EC 2.4.1.18
   branching glycogen → Glycogen  (cytosol)
   Genes: EcSMS35_3713